Biosynthesis of unsaturated fatty acids in Saccharomyces cerevisiae S288C
Subsystem of Model Exported from COBRA Toolbox (hongzhonglu/yeast_GEM_multi_omics_analysis), a genome-scale metabolic model of Saccharomyces cerevisiae S288C. It holds 19 reactions and 4 genes.

- lauroyl-CoA + malonyl-CoA + H+ => CO2 + CoA + 3-oxotetradecanoyl-CoA in the cytoplasm. elongase I (3-oxotetradecanoyl-CoA), encoded by ELO1.
- H+ + 3-oxotetradecanoyl-CoA + NADPH => NADP(+) + (S)-3-hydroxytetradecanoyl-CoA in the cytoplasm. B-ketoacyl-CoA reductase ((S)-3-hydroxytetradecanoyl-CoA), encoded by IFA38.
- H+ + 3-oxooctadecanoyl-CoA + NADPH => NADP(+) + 3-hydroxyoctadecanoyl-CoA in the cytoplasm. B-ketoacyl-CoA reductase (3-hydroxyoctadecanoyl-CoA), encoded by IFA38.
- H+ + 3-oxoicosanoyl-CoA + NADPH => NADP(+) + 3-hydroxyicosanoyl-CoA in the cytoplasm. B-ketoacyl-CoA reductase (3-hydroxyicosanoyl-CoA), encoded by IFA38.
- H+ + 3-oxodocosanoyl-CoA + NADPH => NADP(+) + 3-hydroxydocosanoyl-CoA in the cytoplasm. B-ketoacyl-CoA reductase (3-hydroxydocosanoyl-CoA), encoded by IFA38.
- H+ + 3-oxotetracosanoyl-CoA + NADPH => NADP(+) + 3-hydroxytetracosanoyl-CoA in the cytoplasm. B-ketoacyl-CoA reductase (3-hydroxytetracosanoyl-CoA), encoded by IFA38. MetaNetX ID curated (PR #220)
- H+ + 3-oxohexacosanoyl-CoA + NADPH => NADP(+) + (S)-3-hydroxyhexacosanoyl-CoA in the cytoplasm. B-ketoacyl-CoA reductase ((S)-3-hydroxyhexacosanoyl-CoA), encoded by IFA38.
- H+ + NADPH + trans-tetradec-2-enoyl-CoA => myristoyl-CoA + NADP(+) in the cytoplasm. trans-2-enoyl-CoA reductase (n-C14:0CoA), encoded by TSC13.
- malonyl-CoA + H+ + myristoyl-CoA => CO2 + CoA + 3-oxopalmitoyl-CoA in the cytoplasm. elongase I (3-oxopalmitoyl-CoA), encoded by ELO1.
- H+ + 3-oxopalmitoyl-CoA + NADPH => NADP(+) + (S)-3-hydroxypalmitoyl-CoA in the cytoplasm. B-ketoacyl-CoA reductase ((S)-3-hydroxypalmitoyl-CoA), encoded by IFA38.
- H+ + NADPH + trans-hexadec-2-enoyl-CoA => palmitoyl-CoA + NADP(+) in the cytoplasm. trans-2-enoyl-CoA reductase (n-C16:0CoA), encoded by TSC13.
- H+ + palmitoyl-CoA + oxygen + NADH => 2 H2O + palmitoleoyl-CoA(4-) + NAD in the cytoplasm. palmitoyl-CoA desaturase (n-C16:0CoA -> n-C16:1CoA), ER membrane, encoded by OLE1.
- H+ + NADPH + trans-octadec-2-enoyl-CoA => stearoyl-CoA + NADP(+) in the cytoplasm. trans-2-enoyl-CoA reductase (n-C18:0CoA), encoded by TSC13.
- H+ + stearoyl-CoA + oxygen + NADH => 2 H2O + NAD + oleoyl-CoA in the cytoplasm. stearoyl-CoA desaturase (n-C18:0CoA -> n-C18:1CoA), ER membrane, encoded by OLE1.
- H+ + NADPH + trans-icos-2-enoyl-CoA => icosanoyl-CoA + NADP(+) in the cytoplasm. trans-2-enoyl-CoA reductase (n-C20:0CoA), encoded by TSC13.
- H+ + NADPH + trans-docos-2-enoyl-CoA => docosanoyl-CoA + NADP(+) in the cytoplasm. trans-2-enoyl-CoA reductase (n-C22:0CoA), encoded by TSC13.
- H+ + NADPH + trans-tetracos-2-enoyl-CoA => tetracosanoyl-CoA + NADP(+) in the cytoplasm. trans-2-enoyl-CoA reductase (n-C24:0CoA), encoded by TSC13.
- H+ + NADPH + trans-hexacos-2-enoyl-CoA => NADP(+) + hexacosanoyl-CoA in the cytoplasm. trans-2-enoyl-CoA reductase (n-C26:0CoA), encoded by TSC13.
- H2O + trans-2,cis-9-octadecadienoyl-CoA => CoA + H+ + (9Z,12Z)-octadecadienoate in the cytoplasm. palmitoyl-CoA hydrolase, no gene assigned. metabolites observed in metabolomics data (PR #156)

Genes: ELO1, IFA38, TSC13, OLE1